blankName (saracardoso/Metabolic_Models): Fatty acid oxidation (part 3 of 3)
Organism: Homo sapiens
455 reactions and 65 genes.

reaction | equation | compartment | EC | gene rule | PMID
RE3120R | (5Z,8Z,11Z,14Z,17Z)-eicosapentaenoyl-CoA + H+ + malonyl-CoA -> CO2 + CoA + 3-oxo-docosa-7,10,13,16,19-all-cis-pentaenoyl-CoA | endoplasmic reticulum | 1.2.1.48 | ELOVL5 or ELOVL1 or ELOVL6 or ELOVL2 | 10970790
RE3121R | H+ + NADPH + 3-oxo-docosa-7,10,13,16,19-all-cis-pentaenoyl-CoA <-> NADP+ + 3(S)-hydroxy-docosa-7,10,13,16,19-all-cis-pentaenoyl-CoA | endoplasmic reticulum | 6.2.1.24 | ELOVL1 | 10970790
RE3122R | 3(S)-hydroxy-docosa-7,10,13,16,19-all-cis-pentaenoyl-CoA <-> H2O + 2-trans-7,10,13,16,19-all-cis-docosahexaenoyl-CoA | endoplasmic reticulum | 1.2.1.48 | ELOVL1 | 10970790
RE3119R | H+ + NADPH + 2-trans-7,10,13,16,19-all-cis-docosahexaenoyl-CoA <-> (7Z,10Z,13Z,16Z,19Z)-docosapentaenoyl-CoA + NADP+ | endoplasmic reticulum | 1.14.11.18 | ELOVL1 | 10970790
RE3147C | (4Z,7Z,10Z,13Z,16Z,19Z)-docosahexaenoyl-CoA + 3 H+ + NADPH -> (7Z,10Z,13Z,16Z)-docosatetraenoyl-CoA + NADP+ | cytosol | - | - | 10970790 Closed in the default model.
RE3148C | (7Z,10Z,13Z,16Z)-docosatetraenoyl-CoA + malonyl-CoA -> 3-oxo-tetracosa-9,12,15,18,21-all-cis-pentaenoyl-CoA + CO2 + CoA + H+ | cytosol | - | ELOVL5 or ELOVL4 or ELOVL6 or ELOVL2 | 10970790
RE3147R | (4Z,7Z,10Z,13Z,16Z,19Z)-docosahexaenoyl-CoA + 3 H+ + NADPH <-> (7Z,10Z,13Z,16Z)-docosatetraenoyl-CoA + NADP+ | endoplasmic reticulum | - | ELOVL1 | 10970790
RE3161R | H+ + linoleoyl-CoA + malonyl-CoA -> CO2 + CoA + 3-oxoeicosa-cis,cis-11,14-dienoyl-CoA | endoplasmic reticulum | - | ELOVL5 or ELOVL1 or ELOVL6 or ELOVL2 | 10970790
RE3162R | H+ + NADPH + 3-oxoeicosa-cis,cis-11,14-dienoyl-CoA <-> NADP+ + (3S)-hydroxy-eicosa-cis,cis-11,14-dienoyl-CoA | endoplasmic reticulum | - | ELOVL1 | 10970790
RE3163R | (3S)-hydroxy-eicosa-cis,cis-11,14-dienoyl-CoA <-> H2O + trans,cis,cis-2,11,14-eicosatrienoyl-CoA | endoplasmic reticulum | - | ELOVL1 | 10970790
RE3164R | H+ + NADPH + trans,cis,cis-2,11,14-eicosatrienoyl-CoA <-> (11Z,14Z)-eicosadienoyl-CoA + NADP+ | endoplasmic reticulum | - | ELOVL1 | 10970790
RE3165R | dihomo-gamma-linolenoyl-CoA + H+ + malonyl-CoA -> CO2 + CoA + 3-oxo-docosa-cis,cis,cis-10,13,16-trienoyl-CoA | endoplasmic reticulum | - | ELOVL5 or ELOVL1 or ELOVL6 or ELOVL2 | 10970790
RE3166R | H+ + NADPH + 3-oxo-docosa-cis,cis,cis-10,13,16-trienoyl-CoA <-> NADP+ + 3(S)-hydroxy-10,13,16-all-cis-docosatrienoyl-CoA | endoplasmic reticulum | 6.2.1.3 | ELOVL1 | 10970790
RE3167R | 3(S)-hydroxy-10,13,16-all-cis-docosatrienoyl-CoA <-> H2O + trans,cis,cis,cis-2,10,13,16-docosatetraenoyl-CoA | endoplasmic reticulum | 1.3.1.70 | ELOVL1 | 10970790
RE3168R | H+ + NADPH + trans,cis,cis,cis-2,10,13,16-docosatetraenoyl-CoA <-> 10,13,16-docosatrienoyl-CoA + NADP+ | endoplasmic reticulum | 2.3.1.16 | ELOVL1 | 10970790
Transport of 2-Methylcrotonoyl Coenzyme A into Cytosol | tiglyl-CoA [mitochondria] <-> tiglyl-CoA [cytosol] | several | - | DBI | 20511713, 11859412, 16908521, 8001684
Transport of (R)-3-Hydroxybutanoyl Coenzyme A into Cytosol | (R)-3-hydroxybutanoyl-CoA [mitochondria] <-> (R)-3-hydroxybutanoyl-CoA [cytosol] | several | - | DBI | 20511713, 11859412, 16908521, 8001684
Transport of Decenoyl Carnitine into Extra Cellular Space | Decenoyl Carnitine [cytosol] -> Decenoyl Carnitine [extracellular] | several | - | - | 19720082 Closed in the default model.
Transport of Butyryl Carnitine into the Extra Cellular Space | O-butanoylcarnitine [cytosol] -> O-butanoylcarnitine [extracellular] | several | 1.1.1.62 | - | 19720082 Closed in the default model.
Transport of Octenoyl Carnitine into the Extra Cellular Space | Octenoyl Carnitine [cytosol] -> Octenoyl Carnitine [extracellular] | several | - | - | 12828998 Closed in the default model.
Transport of Octanoyl Carnitine into the Extra Cellular Space | L-octanoylcarnitine [cytosol] -> L-octanoylcarnitine [extracellular] | several | - | - | 19720082 Closed in the default model.
Transport of Decanoate (N-C10:0) into the E.R. by Diffusion | decanoic acid [cytosol] <-> decanoic acid [endoplasmic reticulum] | several | - | - | 20086080, 16829065, 19801636, 10446294
Fatty Acid Omega Oxidation (Mc10->W-Ohmc10), Endoplasmatic Reticulum | H+ + NADPH + O2 + decanoic acid -> H2O + NADP+ + W-Hydroxydecanoicacid | endoplasmic reticulum | - | CYP4F2 and CYP4F3 | -
Transport of W-Hydroxydecanoic Acid by Diffusion | W-Hydroxydecanoicacid [endoplasmic reticulum] <-> W-Hydroxydecanoicacid [cytosol] | several | - | - | 10331655, 11478366
Fatty Acid Omega Oxidation (W-Ohmc10->Dc10) | H2O + 2 NAD+ + W-Hydroxydecanoicacid -> 3 H+ + 2 NADH + Sebacicacid | cytosol | - | ALDH3A2 and ADH5 | -
Activation of Sebacic Acidd | ATP + CoA + Sebacicacid -> AMP + PPi + Sebacoyl Coenzyme A | cytosol | - | - | 16103133 Closed in the default model.
Transport of Sebacic Acid into Cytosol (Diffusion) | Sebacicacid [peroxisome] <-> Sebacicacid [cytosol] | several | - | - | 20086080, 16829065, 19801636, 10446294
Transport of Dodecenoyl Carnitine into Extra Cellular Space | Dodecenoyl Carnitine [cytosol] -> Dodecenoyl Carnitine [extracellular] | several | - | - | 20026021 Closed in the default model.
Transport of Decadienoyl Carnitine into the Extra Cellular Space | Decadienoyl Carnitine [cytosol] -> Decadienoyl Carnitine [extracellular] | several | - | - | 21215187 Closed in the default model.
Absorption Or Uptake of 13-Docosenoic Acid into Cells | ATP [cytosol] + cis-erucic acid [extracellular] + CoA [cytosol] -> AMP [cytosol] + PPi [cytosol] + 13-Docosenoyl Coenzyme A [cytosol] | several | - | SLC27A5 or SLC27A6 or SLC27A1 or SLC27A2 or SLC27A3 or SLC27A4 | 16868315, 17901542, 16357361, 17495600 Closed in the default model.
Transport of Docosanoic Acid by Diffusion | behenic acid [cytosol] <-> behenic acid [endoplasmic reticulum] | several | - | - | 10331655, 11478365
Fatty Acid Omega Oxidation by Hydroxylases (C22->C22Dc), Endoplasmatic Reticulum | behenic acid + 2 H+ + 3 NADPH + 3 O2 -> 4 H2O + 3 NADP+ + Docosanedioicacid | endoplasmic reticulum | - | CYP4F2 and CYP4F3 | 15716582, 19783438 Closed in the default model.
Transport of Docosanedioic Acid by Diffusion | Docosanedioicacid [endoplasmic reticulum] -> Docosanedioicacid [cytosol] | several | - | - | 10331655, 11478366 Closed in the default model.
Excretion of Docosanedioic Acid | Docosanedioicacid [cytosol] <-> Docosanedioicacid [extracellular] | several | - | - | 15716582
Fatty Acid Omega Oxidation (C22->W-Ohc22), Endoplasmatic Reticulum | behenic acid + NADPH + O2 -> H2O + NADP+ + W-Hydroxydocosanoicacid | endoplasmic reticulum | - | CYP4F2 and CYP4F3 | 15716582, 19783438
Transport of W-Hydroxydocosanoic Acid by Diffusion | W-Hydroxydocosanoicacid [endoplasmic reticulum] <-> W-Hydroxydocosanoicacid [cytosol] | several | - | - | 10331655, 11478366
Fatty Acid Omega Oxidation (W-Ohc22->C22Dc) | H2O + 2 NAD+ + W-Hydroxydocosanoicacid -> 2 H+ + 2 NADH + Docosanedioicacid | cytosol | - | ALDH3A2 and ADH5 | 15716582
Fatty Acid Beta Oxidation (C10:1->C8:0), Peroxisomal | (2E)-decenoyl-CoA + CoA + H2O + NAD+ -> acetyl-CoA + H+ + NADH + octanoyl-CoA | peroxisome | - | ACAA1 and EHHADH and HSD17B4 | 20558530
Fatty Acid Beta Xoidation (C12:1->C10), Peroxisomal | (2E)-dodecenoyl-CoA + CoA + H2O + NAD+ -> acetyl-CoA + decanoyl-CoA + H+ + NADH | peroxisome | - | ACAA1 and EHHADH and HSD17B4 | 10709653, 11296696, 11330072, 16766224
Fatty Acid Alpha Oxidation (2-Hydroxyphytanoyl Coenzyme A) (NADP), Peroxisomal | 2-hydroxyphytanoyl-CoA + H2O + NADP+ -> formyl-CoA + 2 H+ + NADPH + pristanic acid | peroxisome | - | ALDH3A2 and HACL1 | 11356164, 8144536
Fatty Acid Alpha Oxidation (2-Hydroxyphytanoyl Coenzyme A) (NAD), Peroxisomal | 2-hydroxyphytanoyl-CoA + H2O + NAD+ -> formyl-CoA + 2 H+ + NADH + pristanic acid | peroxisome | - | ALDH3A2 and HACL1 | 11591435
Fatty Acid Omega Oxidation (C16->W-Ohc16), Endoplasmatic Reticulum | H+ + NADPH + O2 + palmitate -> H2O + NADP+ + 16-hydroxyhexadecanoic acid | endoplasmic reticulum | - | CYP4F2 and CYP4F3 | 4703570, 9827430, 15060085 Closed in the default model.
Transport of W-Hydroxypalmitic Acid by Diffusion | 16-hydroxyhexadecanoic acid [endoplasmic reticulum] -> 16-hydroxyhexadecanoic acid [cytosol] | several | - | - | 10331655, 11478366 Closed in the default model.
Fatty Acid Omega Oxidation (W-Ohc16->C16Dc) | 16-hydroxyhexadecanoic acid + H2O + 2 NAD+ -> 3 H+ + 2 NADH + Hexadecanediocacid | cytosol | - | ALDH3A2 and ADH5 | 15060085, 4062873
Transport of Hexadecanedioc Acid by Diffusion | Hexadecanediocacid [cytosol] <-> Hexadecanediocacid [endoplasmic reticulum] | several | - | - | 10331655, 11478366
Fatty Acid Activation (C16Dc), Endoplasmatic Reticulum | ATP + CoA + Hexadecanediocacid -> AMP + PPi + Hexadecanedioyl Coenzyme A | endoplasmic reticulum | - | ACSL5 | 15060085, 4062873
Transport of Hexadecanedioyl Coa | Hexadecanedioyl Coenzyme A [endoplasmic reticulum] <-> Hexadecanedioyl Coenzyme A [cytosol] | several | - | DBI | 20511713, 11859412, 16908521, 8001684
Transport of Hexadecanedioyl Coa | Hexadecanedioyl Coenzyme A [endoplasmic reticulum] -> Hexadecanedioyl Coenzyme A [peroxisome] | several | - | DBI | 20511713, 11859412, 16908521, 8001684
Fatty Acid Beta Oxidation (C16Dc->C14Dc), Peroxisomal | CoA + H2O + NAD+ + O2 + Hexadecanedioyl Coenzyme A -> acetyl-CoA + H+ + H2O2 + NADH + Tetradecanedioyl Coenzyme A | peroxisome | - | ACAA1 and EHHADH and HSD17B4 and ACOX1 | 15060085, 9827430
Fatty Acid Beta Oxidation (C14Dc->C12Dc), Peroxisomal | CoA + H2O + NAD+ + O2 + Tetradecanedioyl Coenzyme A -> acetyl-CoA + H+ + H2O2 + NADH + Dodecanedioyl Coenzyme A | peroxisome | - | ACAA1 and EHHADH and HSD17B4 and ACOX1 | 15060085, 9827430, 12651823
Thioesterification of Dodecanedioyl Coenzyme A for Release into Cytosol | H2O + Dodecanedioyl Coenzyme A -> CoA + H+ + Dodecanedioic Acid | peroxisome | - | ACOT8 | 15007068, 18538142, 16141203
Transport of Dodecanedioic Acid by Diffusion | Dodecanedioic Acid [peroxisome] <-> Dodecanedioic Acid [cytosol] | several | - | - | 20086080, 16829065, 19801636, 10446294
Activation of Dodecanedioic Acid | ATP + CoA + Dodecanedioic Acid -> AMP + PPi + Dodecanedioyl Coenzyme A | cytosol | - | - | 16103133 Closed in the default model.
Fatty Acid Beta Oxidation (C12Dc->C10Dc), Peroxisomal | CoA + H2O + NAD+ + O2 + Dodecanedioyl Coenzyme A -> acetyl-CoA + H+ + H2O2 + NADH + Sebacoyl Coenzyme A | peroxisome | - | ACAA1 and EHHADH and HSD17B4 and ACOX1 | 15060085, 9827430, 20543534
Fatty Acid Beta Oxidation (C10Dc->C8Dc) | CoA + H2O + NAD+ + O2 + Sebacoyl Coenzyme A -> acetyl-CoA + H+ + H2O2 + NADH + Suberyl Coenzyme A | peroxisome | - | ACAA1 and EHHADH and HSD17B4 and ACOX1 | 15060085, 9827430
Fatty Acid Beta Oxidation (C8Dc->C6Dc), Peroxisomal | CoA + H2O + NAD+ + O2 + Suberyl Coenzyme A -> acetyl-CoA + H+ + H2O2 + NADH + Adipoyl Coenzyme A | peroxisome | - | ACAA1 and EHHADH and HSD17B4 and ACOX1 | 15060085, 9827430
Production of Adipoyl Carnitine | L-carnitine + Adipoyl Coenzyme A <-> CoA + Adipoyl Carnitine | peroxisome | - | CROT | 15060085, 18264800, 20560540
Thioesterification of Adipoyl Coenzyme A for Release into Cytosol | H2O + Adipoyl Coenzyme A -> CoA + H+ + Adipic Acid | peroxisome | - | ACOT8 | 15007068, 18538142, 16141203
Transport into Cytosol (Diffusion) | Adipic Acid [peroxisome] <-> Adipic Acid [cytosol] | several | - | - | 20086080, 16829065, 19801636, 10446294
Activation of Adipic Acid for Formation of Adipoyl Carnitine | ATP + CoA + Adipic Acid -> AMP + PPi + Adipoyl Coenzyme A | cytosol | - | - | 16103133 Closed in the default model.
Fatty Acid Beta Oxidation (C6Dc->C4Dc), Peroxisomal | CoA + H2O + NAD+ + O2 + Adipoyl Coenzyme A -> acetyl-CoA + H+ + H2O2 + NADH + succinyl-CoA | peroxisome | - | ACAA1 and EHHADH and HSD17B4 and ACOX1 | 15060085, 9827430
Production of Succinyl Carnitine | L-carnitine + succinyl-CoA <-> CoA + Succinyl Carnitine | peroxisome | - | CROT | 15060085, 18264800, 20560540
Thioesterification of Succinyl Coenzyme A for Release into Cytosol | H2O + succinyl-CoA -> CoA + H+ + succinate | peroxisome | - | ACOT8 or ACOT4 | 15007068, 18538142, 16141203
Formation of 3-Hydroxy-Adipoyl Coa | H2O + O2 + Adipoyl Coenzyme A -> H2O2 + 3-Hydroxy-Adipoyl Coenzyme A | peroxisome | 1.3.3.6, 4.2.1.17 | (EHHADH and ACOX1) or (ECH1 and ACOX1) | 2739576
Formation of 3-Hydroxy-Adipate | H2O + 3-Hydroxy-Adipoyl Coenzyme A -> CoA + H+ + 3-Hydroxy-Adipate | peroxisome | - | - | 2739576
Thioesterification of Suberyl Coenzyme A for Release into Cytosol | H2O + Suberyl Coenzyme A -> CoA + H+ + Suberic Acid | peroxisome | - | ACOT8 | 15007068, 18538142, 16141203
Transport of Suberic Acid into Cytosol (Diffusion) | Suberic Acid [peroxisome] <-> Suberic Acid [cytosol] | several | - | - | 20086080, 16829065, 19801636, 10446294
Activation of Suberic Acid for Formation of Suberyl Carnitine | ATP + CoA + Suberic Acid -> AMP + PPi + Suberyl Coenzyme A | cytosol | - | - | 16103133 Closed in the default model.
Production of Suberyl Carnitine | L-carnitine + Suberyl Coenzyme A <-> CoA + Suberyl Carnitine | peroxisome | - | CROT | 15060085, 18264800, 20560540
Formation of 3-Hydoxy-Suberyl Coa | H2O + O2 + Suberyl Coenzyme A -> H2O2 + 3-Hydoxy-Suberyl Coenzyme A | peroxisome | 1.3.3.6, 4.2.1.17 | (EHHADH and ACOX1) or (ECH1 and ACOX1) | -
Formation of 3-Hydoxy-Suberic Acid | H2O + 3-Hydoxy-Suberyl Coenzyme A -> CoA + H+ + 3-Hydoxy-Suberic Acid | peroxisome | - | - | -
Production of Sebacoyl Carnitine | L-carnitine + Sebacoyl Coenzyme A <-> CoA + Sebacoyl Carnitine | peroxisome | - | CROT | 15060085, 18264800, 20560540
Thioesterification of Sebacoylcoa for Release into Cytosol | H2O + Sebacoyl Coenzyme A -> CoA + H+ + Sebacicacid | peroxisome | - | ACOT8 | 15007068, 18538142, 16141203
Formation of 3-Hydroxy-Sebacoyl Coa | H2O + O2 + Sebacoyl Coenzyme A -> H2O2 + 3-Hydroxy-Sebacoyl Coenzyme A | peroxisome | 1.3.3.6, 4.2.1.17 | (EHHADH and ACOX1) or (ECH1 and ACOX1) | 8295400, 14708889, 1444166
Formation of 3-Hydroxy-Sebacic Acid | H2O + 3-Hydroxy-Sebacoyl Coenzyme A -> CoA + H+ + 3-Hydroxy-Sebacic Acid | peroxisome | - | - | 8295400, 14708889, 1444166
Production of Dodecanedioyl Carnitine | L-carnitine + Dodecanedioyl Coenzyme A <-> CoA + Dodecanedioyl Carnitine | peroxisome | - | CROT | 15060085, 18264800, 20560540
Fatty Acid Beta Oxidation (C17->C15), Mitochondrial | CoA + FAD + H2O + heptadecanoyl-CoA + NAD+ -> acetyl-CoA + FADH2 + H+ + NADH + pentadecanoyl-CoA | mitochondria | - | ACADVL and HADHA and HADHB | 18391478
Beta Oxidation of Long Chain Fatty Acid (Odd Chain) | 6 CoA + 6 FAD + 6 H2O + 6 NAD+ + pentadecanoyl-CoA -> 6 acetyl-CoA + 6 FADH2 + 6 H+ + 6 NADH + propanoyl-CoA | mitochondria | 1.3.99.3 | ACADM or ACADS | 2565344
Fatty Acid Beta Oxidation (C15->C13), Mitochondrial | CoA + FAD + H2O + NAD+ + pentadecanoyl-CoA -> acetyl-CoA + FADH2 + H+ + NADH + Tridecanoyl Coenzyme A | mitochondria | - | ACADVL and HADHA and HADHB | 18391478
Fatty Acid Beta Oxidation (C13->C11), Mitochondrial | CoA + FAD + H2O + NAD+ + Tridecanoyl Coenzyme A -> acetyl-CoA + FADH2 + H+ + NADH + Undecanoyl Coenzyme A | mitochondria | - | ACADVL and HADHA and HADHB | 18391478
Fatty Acid Beta Oxidation (C11->C9), Mitochondrial | CoA + FAD + H2O + NAD+ + Undecanoyl Coenzyme A -> acetyl-CoA + FADH2 + H+ + NADH + Nonanoyl Coenzyme A | mitochondria | - | ACADM and ECHS1 and HADH and ACAA2 | 18391478
Fatty Acid Beta Oxidation (C9->C7), Mitochondrial | CoA + FAD + H2O + NAD+ + Nonanoyl Coenzyme A -> acetyl-CoA + FADH2 + H+ + NADH + Heptanoyl Coenzyme A | mitochondria | - | ACADM and ECHS1 and HADH and ACAA2 | 18391478
Fatty Acid Beta Oxidation (C7->C5), Mitochondrial | CoA + FAD + H2O + NAD+ + Heptanoyl Coenzyme A -> acetyl-CoA + FADH2 + H+ + NADH + Pentanoyl Coenzyme A | mitochondria | - | ACADM and ECHS1 and HADH and ACAA2 | 18391478
Fatty Acid Beta Oxidation (C5->C3), Mitochondrial | CoA + FAD + H2O + NAD+ + Pentanoyl Coenzyme A -> acetyl-CoA + FADH2 + H+ + NADH + propanoyl-CoA | mitochondria | - | ACADS and ECHS1 and HADH and ACAA2 | 10200137
Fatty Acid Beta Oxidation (C18:2->C16:2), Mitochondrial | CoA + FAD + H2O + linoleoyl-CoA + NAD+ -> acetyl-CoA + FADH2 + H+ + NADH + 7,10-Hexadecadienoyl Coenzyme A | mitochondria | - | ACADVL and HADHA and HADHB | -
Fatty Acid Beta Oxidation (C16:2->C14:2), Mitochondrial | CoA + FAD + H2O + NAD+ + 7,10-Hexadecadienoyl Coenzyme A -> acetyl-CoA + FADH2 + H+ + NADH + 5,8-Tetradecadienoyl Coenzyme A | mitochondria | - | ACADVL and HADHA and HADHB | 20195903, 20490924, 17143551
Fatty Acid Beta Oxidation (C18:2->C18:2Oh), Mitochondrial | FAD + H2O + linoleoyl-CoA -> FADH2 + 3-Hydroxyoctadecadienoyl Coenzyme A | mitochondria | - | ACADVL and HADHA | 9510849
Transport of 3-Hydroxyoctadecadienoyl Coenzyme A from Mitochondria into Cytosol | 3-Hydroxyoctadecadienoyl Coenzyme A [mitochondria] <-> 3-Hydroxyoctadecadienoyl Coenzyme A [cytosol] | several | - | DBI | 20511713, 11859412, 16908521, 8001684
Fatty Acid Beta Oxidation (C22:5->C22:6), Mitochondrial | (4Z,7Z,10Z,13Z,16Z)-docosapentaenoyl-CoA + FAD -> FADH2 + 2,4,7,10,13,16-Docosahexenoyl Coenzyme A | mitochondria | - | ACADVL | 17374501
Fatty Acid Beta Oxidation (C22:6->C22:5), Mitochondrial | H+ + NADPH + 2,4,7,10,13,16-Docosahexenoyl Coenzyme A -> NADP+ + 3,7,10,13,16-Docosapentenoyl Coenzyme A | mitochondria | - | DECR1 | 7818482
Isomerization (C22:5), Mitochondrial | 3,7,10,13,16-Docosapentenoyl Coenzyme A -> 2,7,10,13,16-Docosapentenoyl Coenzyme A | mitochondria | - | ECI1 | 15351645
Fatty Acid Beta Oxidation (C22:5->C20:4), Mitochondrial | CoA + H2O + NAD+ + 2,7,10,13,16-Docosapentenoyl Coenzyme A -> acetyl-CoA + H+ + NADH + 5,8,11,14-Eicosatetraenoyl Coenzyme A | mitochondria | - | HADHA and HADHB | 20195903, 20490924, 17143551
Fatty Acid Beta Oxidation (C20:4->C18:4), Mitochondrial | CoA + FAD + H2O + NAD+ + 5,8,11,14-Eicosatetraenoyl Coenzyme A -> acetyl-CoA + FADH2 + H+ + NADH + 3,6,9,12-Octadecatetraenoyl Coenzyme A | mitochondria | - | ACADVL and HADHA and HADHB | 20195903, 20490924, 17143551
Isomerization of (C18:4), Mitochondrial | 3,6,9,12-Octadecatetraenoyl Coenzyme A -> 2,6,9,12-Octadecatetraenoyl Coenzyme A | mitochondria | - | ECI1 | 15351645
Fatty Acid Beta Oxidation (C18:4->C16:3), Mitochondrial | CoA + H2O + NAD+ + 2,6,9,12-Octadecatetraenoyl Coenzyme A -> acetyl-CoA + H+ + NADH + 4,7,10-Hexadecatrienoyl Coenzyme A | mitochondria | - | HADHA and HADHB | 20195903, 20490924, 17143551
Fatty Acid Beta Oxidation (C22:6->C22:7), Mitochondrial | (4Z,7Z,10Z,13Z,16Z,19Z)-docosahexaenoyl-CoA + FAD -> FADH2 + 2,4,7,10,13,16,19-Docosaheptenoyl Coenzyme A | mitochondria | - | ACADVL | 17374501
Fatty Acid Beta Oxidation (C22:7->C22:6), Mitochondrial | H+ + NADPH + 2,4,7,10,13,16,19-Docosaheptenoyl Coenzyme A -> NADP+ + 3,7,10,13,16,19-Docosahexenoyl Coenzyme A | mitochondria | - | DECR1 | 7818482
Isomerization (C22:6), Mitochondrial | 3,7,10,13,16,19-Docosahexenoyl Coenzyme A -> 2,7,10,13,16,19-Docosahexenoyl Coenzyme A | mitochondria | - | ECI1 | 15351645
Fatty Acid Beta Oxidation (C22:6->C20:5), Mitochondrial | CoA + H2O + NAD+ + 2,7,10,13,16,19-Docosahexenoyl Coenzyme A -> acetyl-CoA + H+ + NADH + 5,8,11,14,17-Eicosapentenoyl Coenzyme A | mitochondria | - | ACADVL and HADHA and HADHB | 20195903, 20490924, 17143551
Fatty Acid Beta Oxidation (C20:5->C18:5), Mitochondrial | CoA + FAD + H2O + NAD+ + 5,8,11,14,17-Eicosapentenoyl Coenzyme A -> acetyl-CoA + FADH2 + H+ + NADH + 3,6,9,12,15-Octadecapentenoyl Coenzyme A | mitochondria | - | ACADVL and HADHA and HADHB | 20195903, 20490924, 17143551
Isomerization (C18:5), Mitochondrial | 3,6,9,12,15-Octadecapentenoyl Coenzyme A -> 2,6,9,12,15-Octadecapentenoyl Coenzyme A | mitochondria | - | ECI1 | 15351645
Fatty Acid Beta Oxidation (C18:5->C16:4), Mitochondrial | CoA + H2O + NAD+ + 2,6,9,12,15-Octadecapentenoyl Coenzyme A -> acetyl-CoA + H+ + NADH + 4,7,10,13-Hexadecatetraenoyl Coenzyme A | mitochondria | - | ACADVL and HADHA and HADHB | 20195903, 20490924, 17143551
Hydrolysis of 5, 8, 11, 14, 17-Eicosapentenoylcoa to 5, 8, 11, 14, 17-Eicosapentenoic Acid | H2O + 5,8,11,14,17-Eicosapentenoyl Coenzyme A -> CoA + H+ + 5,8,11,14,17-Eicosapentenoic Acid | mitochondria | 3.1.2.2 | ACOT7 or ACOT8 or ACOT13 or ACOT2 | 11755680 Closed in the default model.
Fatty Acid Beta Oxidation (C24:1->C22:1), Peroxisomal | (15Z)-tetracosenoyl-CoA + CoA + H2O + NAD+ + O2 -> acetyl-CoA + H+ + H2O2 + NADH + 13-Docosenoyl Coenzyme A | peroxisome | - | ACAA1 and EHHADH and HSD17B4 and ACOX1 | 20626744
Fatty Acid Beta Oxidation (C22:1->C20:1), Peroxisomal | CoA + H2O + NAD+ + O2 + 13-Docosenoyl Coenzyme A -> acetyl-CoA + H+ + H2O2 + NADH + 11-Eicosenoyl Coenzyme A | peroxisome | - | ACAA1 and EHHADH and HSD17B4 and ACOX1 | 20626744
Fatty Acid Beta Xoidation (C20:1->C18:1), Peroxisomal | CoA + H2O + NAD+ + O2 + 11-Eicosenoyl Coenzyme A -> acetyl-CoA + H+ + H2O2 + NADH + 9-Octadecenoyl Coenzyme A | peroxisome | - | ACAA1 and EHHADH and HSD17B4 and ACOX1 | 20626744, 3821403
Fatty Acid Beta Xoidation (C18:1->C16:1), Peroxisomal | CoA + H2O + NAD+ + O2 + 9-Octadecenoyl Coenzyme A -> acetyl-CoA + H+ + H2O2 + NADH + 7-Hexadecenoyl Coenzyme A | peroxisome | - | ACAA1 and EHHADH and HSD17B4 and ACOX1 | 10709653, 11296696, 11330072, 16766224, 3821403
Fatty Acid Beta Xoidation (C16:1->C14:1), Peroxisomal | CoA + H2O + NAD+ + O2 + 7-Hexadecenoyl Coenzyme A -> acetyl-CoA + H+ + H2O2 + NADH + 5-Tetradecenoyl Coenzyme A | peroxisome | - | ACAA1 and EHHADH and HSD17B4 and ACOX1 | 10709653, 11296696, 11330072, 16766224
Fatty Acid Beta Xoidation (C14:1->C12:1), Peroxisomal | CoA + H2O + NAD+ + O2 + 5-Tetradecenoyl Coenzyme A -> (3Z)-dodecenoyl-CoA + acetyl-CoA + H+ + H2O2 + NADH | peroxisome | - | ACAA1 and EHHADH and HSD17B4 and ACOX1 | 10709653, 11296696, 11330072, 16766224
Fatty Acid Beta Oxidation (C5->C5Oh), Mitochondrial | 3-methylcrotonyl-CoA + H2O -> 3-Hydroxyisovaleryl Coenzyme A | mitochondria | - | - | 8582058
Transport of 3-Hydroxyisovalerylcoa from Mitochondria into the Cytosol | 3-Hydroxyisovaleryl Coenzyme A [mitochondria] <-> 3-Hydroxyisovaleryl Coenzyme A [cytosol] | several | - | DBI | 20511713, 11859412, 16908521, 8001684
Fatty Acid Beta Oxidation Trans (C18:2->C16:2), Mitochondrial | (6Z,9Z)-octadecadienoyl-CoA + CoA + FAD + H2O + NAD+ -> acetyl-CoA + FADH2 + H+ + NADH + Trans7,10-Hexadecadienoyl Coenzyme A | mitochondria | - | ACADVL and HADHA and HADHB | 20195903, 20490924, 17143551
Fatty Acid Beta Oxidation (C16:2->C16:2Oh), Mitochondrial | FAD + H2O + Trans7,10-Hexadecadienoyl Coenzyme A -> FADH2 + 3-Hydroxy Trans7,10-Hexadecadienoyl Coenzyme A | mitochondria | - | ACADVL and HADHA | 21281499
Transport of 3-Hydroxy Trans7, 10-Hexadecadienoylcoa from Mitochondria into Cytosol | 3-Hydroxy Trans7,10-Hexadecadienoyl Coenzyme A [mitochondria] <-> 3-Hydroxy Trans7,10-Hexadecadienoyl Coenzyme A [cytosol] | several | - | DBI | 20511713, 11859412, 16908521, 8001684
Fatty Acid Beta Oxidation Trans (C16:2->C14:2), Mitochondrial | CoA + FAD + H2O + NAD+ + Trans7,10-Hexadecadienoyl Coenzyme A -> acetyl-CoA + FADH2 + H+ + NADH + Trans5,8Tetradecadienoyl Coenzyme A | mitochondria | - | ACADVL and HADHA and HADHB | 20195903, 20490924, 17143551
Fatty Acid Beta Oxidation (C14:2->C14:2Oh), Mitochondrial | FAD + H2O + Trans5,8Tetradecadienoyl Coenzyme A -> FADH2 + 3-Hydroxy Trans5,8Tetradecadienoyl Coenzyme A | mitochondria | - | ACADVL and HADHA | 21281499
Transport of 3-Hydroxytetradeca Dienoyl Coenzyme A from Mitochondria into Cytosol | 3-Hydroxy Trans5,8Tetradecadienoyl Coenzyme A [mitochondria] <-> 3-Hydroxy Trans5,8Tetradecadienoyl Coenzyme A [cytosol] | several | - | DBI | 20511713, 11859412, 16908521, 8001684
Fatty Acid Beta Oxidation Trans (C14:2->C12:2), Mitochondrial | CoA + FAD + H2O + NAD+ + Trans5,8Tetradecadienoyl Coenzyme A -> acetyl-CoA + FADH2 + H+ + NADH + Trans3,6Dodecadienoyl Coenzyme A | mitochondria | - | ACADVL and HADHA and HADHB | 20195903, 20490924, 17143551
Isomerization Trans (C12:2), Mitochondrial | Trans3,6Dodecadienoyl Coenzyme A -> Trans2,6Dodecadienoyl Coenzyme A | mitochondria | - | ECI1 | 15351645
Fatty Acid Beta Oxidation Trans (C12:2->C10:1), Mitochondrial | CoA + H2O + NAD+ + Trans2,6Dodecadienoyl Coenzyme A -> acetyl-CoA + H+ + NADH + Trans4Decenoyl Coenzyme A | mitochondria | - | ECHS1 and HADH and ACAA2 | 20195903, 20490924, 17143551
Fatty Acid Beta Oxidation Trans (C10:1->C10:2), Mitochondrial | FAD + Trans4Decenoyl Coenzyme A -> FADH2 + Cis2Trans4Decadienoyl Coenzyme A | mitochondria | - | ACADM | 15337167
Fatty Acid Beta Oxidation Trans (C10:2->C10:1), Mitochondrial | H+ + NADPH + Cis2Trans4Decadienoyl Coenzyme A -> NADP+ + trans-3-decenoyl-CoA | mitochondria | - | DECR1 | 7818482
Hydrolysis of Trans7, 10-Hexadecadienoylcoa to 7Z, 10Z-Hexadecadienoic Acid | H2O + Trans7,10-Hexadecadienoyl Coenzyme A -> CoA + H+ + 7Z,10Z-Hexadecadienoic Acid | mitochondria | 3.1.2.2 | ACOT7 or ACOT8 or ACOT13 or ACOT2 | 11755680 Closed in the default model.
Transport of Glutaryl Coenzyme A from Mitochondria into Cytosol | glutaryl-CoA [mitochondria] <-> glutaryl-CoA [cytosol] | several | - | DBI | 20511713, 11859412, 16908521, 8001684
Transport of Isovaleryl Coenzyme A from Mitochondria into Cytosol | isovaleryl-CoA [mitochondria] -> isovaleryl-CoA [cytosol] | several | - | DBI | 20511713, 11859412, 16908521, 8001684
Uptake of Vaccenic Acid | ATP [cytosol] + cis-vaccenic acid [extracellular] + CoA [cytosol] -> AMP [cytosol] + PPi [cytosol] + 11-Octadecenoyl Coenzyme A [cytosol] | several | - | SLC27A5 or SLC27A6 or SLC27A1 or SLC27A2 or SLC27A3 or SLC27A4 | 16868315, 17901542, 16357361, 17495600 Closed in the default model.
Transport of 3-Hydroxy-Octadecenoyl Carnitine into Extra Cellular Space | 3-Hydroxy-Octadecenoyl Carnitine [cytosol] -> 3-Hydroxy-Octadecenoyl Carnitine [extracellular] | several | - | - | 19720082 Closed in the default model.
Activation of Succinate | ATP + CoA + succinate -> AMP + PPi + succinyl-CoA | cytosol | - | - | 16103133
Transport of Myristoyl Carnitine into Extra Cellular Space | tetradecenoylcarnitine(5) [cytosol] -> tetradecenoylcarnitine(5) [extracellular] | several | - | - | 19720082 Closed in the default model.
Transport of Tetradecenoyl Carnitine into Extra Cellular Space | Tetradecenoyl Carnitine [cytosol] -> Tetradecenoyl Carnitine [extracellular] | several | - | - | 19720082 Closed in the default model.
Acylcoa Hydrolase, Cis, Cis-11, 14-Eicosadienoyl Coenzyme A | (11Z,14Z)-eicosadienoyl-CoA + H2O -> CoA + H+ + Cis,Cis-11,14-Eicosadienoic Acid | cytosol | 3.1.2.2 | - | -
Acylcoa Hydrolase, Cytosolic | H2O + hexanoyl-CoA -> CoA + H+ + Hexanoate (N-C6:0) | cytosol | 3.1.2.2 | - | - Closed in the default model.
Hydrolysis of Tetradecadienoyl Coenzyme A to Cis-5, 8-Tetradecadienoic Acid | H2O + Tetradecadienoyl Coenzyme A -> CoA + H+ + Cia-5,8, Tetradecadienoic Acid | cytosol | 3.1.2.2 | - | - Closed in the default model.
Hydrolysis of Fatty Acyl Coenzyme A (14:1) | H2O + Tetradecenoyl Coenzyme A (N-C14:1) -> (9E)-tetradecenoic acid + CoA + H+ | cytosol | - | ACOT1 | -
Formation of Hexanoic Acid | H2O + hexanoyl-CoA -> CoA + H+ + hexanoic acid | cytosol | - | - | 8371066 Closed in the default model.
Formation of 5-Hydroxy-Hexanoate | H+ + hexanoic acid + NADPH + O2 -> H2O + NADP+ + 5-Hydroxyhexanoic Acid | cytosol | - | - | 8371066 Closed in the default model.
Formation of 7-Hydroxy-Octanoate | H+ + NADPH + O2 + octanoic acid -> H2O + NADP+ + 7-Hydroxy-Octanoate | cytosol | - | - | 8799296, 2094705 Closed in the default model.
Formation of Ethylmalonyl Coa | butyryl-CoA + CO2 -> H+ + Ethylmalonyl Coenzyme A | cytosol | - | - | 500826, 8283379, 22133302, 8725270 Closed in the default model.
Formation of Ethylmalonic Acid | H2O + Ethylmalonyl Coenzyme A -> CoA + H+ + Ethylmalonic Acid | cytosol | - | - | 500826, 8283379, 22133302, 8725270 Closed in the default model.
Formation of Methyl-Succinyl Coa | Ethylmalonyl Coenzyme A -> Methyl-Succinyl Coenzyme A | cytosol | 1.1.1.27 | - | 8799296, 2094705 Closed in the default model.
Formation of Methyl-Succinate | H2O + Methyl-Succinyl Coenzyme A -> CoA + H+ + Methyl-Succinate | cytosol | - | - | 8799296, 2094705 Closed in the default model.
Dehydrogenation of Heptadecanoyl Coa | FAD + heptadecanoyl-CoA -> FADH2 + Trans-Delta-2-Heptadecanoyl Coenzyme A | mitochondria | 1.3.8.8 | ACADL | - Closed in the default model.
Hydrolysis of Heptadecenoyl Coa | H2O + Trans-Delta-2-Heptadecanoyl Coenzyme A -> CoA + H+ + Trans-Delta-2-Heptadecanoic Acid | mitochondria | 3.1.2.2 | ACOT7 or ACOT8 or ACOT13 or ACOT2 | 11755680 Closed in the default model.
Hydrolysis of Trans, Cis, Cis-2, 11, 14-Eicosatrienoyl Coenzyme A to Trans, Cis, Cis-2, 11, 14-Eicosatrienoic Acid | H2O + trans,cis,cis-2,11,14-eicosatrienoyl-CoA -> CoA + H+ + Trans,Cis,Cis-2,11,14-Eicosatrienoic Acid | cytosol | 3.1.2.2 | ACOT7 or ACOT13 or ACOT11 or ACOT1 | 11755680 Closed in the default model.
Electron Transfer Flavoprotein | FADH2 + Electron Transfer Flavoprotein Oxidized -> FAD + Electron Transfer Flavoprotein Reduced | mitochondria | - | ETFB and ETFA | 3170610, 7601336
Electron Transfer Flavoprotein-Ubiquinone Oxidoreductase | ubiquinone + Electron Transfer Flavoprotein Reduced -> ubiquinol + Electron Transfer Flavoprotein Oxidized | mitochondria | 1.5.5.1 | ETFDH | 10444348, 12049629
Peroxisomal Acyl Coenzyme A Thioesterase | H2O + phytanoyl-CoA -> CoA + H+ + Phytanate | peroxisome | - | ACOT2 | 10944470
Fatty Acid Activation (C16Br), Peroxisomal | ATP + CoA + Phytanate -> AMP + phytanoyl-CoA + PPi | peroxisome | - | SLC27A2 | 11591435
Boundary reactions, extracellular, both ways: Cis,Cis-11,14-Eicosadienoic Acid.